AGORA2 Escherichia coli P0299917 1: Cholesterol metabolism
Organism: Escherichia coli P0299917 1
4 reactions and 3 genes.

reaction | equation | compartment | EC | gene rule | PMID
Dimethylallyltranstransferase | Dimethylallyl diphosphate + Isopentenyl diphosphate → Geranyl diphosphate + Diphosphate | cytosol | 2.5.1.1 | unknown gene and ECP02999171_RS03145 and unknown gene and ECP02999171_RS19950 | -
Geranyltranstransferase | Geranyl diphosphate + Isopentenyl diphosphate → Farnesyl diphosphate + Diphosphate | cytosol | 2.5.1.10 | ECP02999171_RS03145 and unknown gene and ECP02999171_RS19950 and unknown gene | -
Farnesyltranstransferase | Farnesyl diphosphate + Isopentenyl diphosphate → 2-trans,6-trans,10-trans-geranylgeranyl diphosphate(3-) + Diphosphate | cytosol | 2.5.1.29 | ECP02999171_RS19950 | -
Farnesyltranstransferase (Trans, Trans, Cis-Geranylgeranyl Diphosphate-Generating) | Farnesyl diphosphate + Isopentenyl diphosphate → Diphosphate + trans,trans,cis-Geranylgeranyl diphosphate | cytosol | 2.5.1.- | ECP02999171_RS01670 | -

Genes: ECP02999171_RS03145, ECP02999171_RS19950, ECP02999171_RS01670